KBase model GCF_000023605.1: D-Alanine metabolism
Organism: Pectobacterium carotovorum subsp. carotovorum PC1
3 reactions and 2 genes.
The model file names no subsystems; reactions are grouped by the subsystem or pathway that their identifiers have in BiGG, VMH, KEGG or MetaCyc, so a group may be only a fragment of its pathway.

reaction | equation | compartment | EC | gene rule | PMID
alanine racemase | L-Alanine <=> D-Alanine | cytosol | 5.1.1.1 | PC1_RS17435 | -
D-Alanine:2-oxoglutarate aminotransferase | 2-Oxoglutarate + D-Alanine <=> Pyruvate + D-Glutamate | cytosol | 2.6.1.21 | PC1_RS14230 | -
D-AlanineD-Alanine ligase (ADP-forming) | ATP + 2 D-Alanine => ADP + Phosphate + H+ + Ala-Ala | cytosol | 6.3.2.4 | - | -

Genes: PC1_RS14230, PC1_RS17435